SRR9222392.asm1 (Gibbons-Lab/2021_microbiome_course_data): Transport of unknown mechanism
Organism: an organism or community that the file does not name
8 reactions and 1 gene.
The model file names no subsystems; reactions are grouped by the subsystem or pathway that their identifiers have in BiGG, VMH, KEGG or MetaCyc, so a group may be only a fragment of its pathway.

reaction | equation | compartment | EC | gene rule | PMID
Release of biotin across the basolatral membrane | Biotin [cytosol] ⇌ Biotin [extracellular space] | several | - | k79_645_52 | -
DH23t | 2,3-Dihydroxybenzoate [cytosol] + H+ [cytosol] → 2,3-dihydroxybenzoate [extracellular space] | several | - | - | -
HAMt | Hydroxylamine [extracellular space] → Hydroxylamine [cytosol] | several | - | - | -
IBTOLt | Isobutanol [cytosol] → Isobutanol [extracellular space] | several | - | - | -
Transport of (R)-Pantothenate | (R)-Pantothenate [extracellular space] ⇌ (R)-Pantothenate [cytosol] | several | - | - | -
Succinate transport via diffusion | Succinate [extracellular space] ⇌ Succinate [cytosol] | several | - | - | -
Thiamine transprot (passive - red blood cell) | Thiamin [extracellular space] ⇌ Thiamin [cytosol] | several | - | - | -
TMAMt | Trimethylamine [extracellular space] ⇌ Trimethylamine [cytosol] | several | - | - | -